Glycerophospholipid metabolism in Escherichia coli KTE99 (part 1 of 2)
Subsystem of AGORA2 Escherichia coli KTE99, a genome-scale metabolic model of Escherichia coli KTE99, version 2.01. It holds 204 reactions and 78 genes.

reaction | equation | compartment | EC | gene rule | PMID
2-Acyl-1-(1-alkenyl)-sn-glycero-3-phosphate hydrolase | 2-Acyl-1-(1-Alkenyl)-Sn-Glycero-3-Phosphate + H2O <=> 1-Alkenyl-2-acylglycerol + 2 H+ + phosphate | cytosol | - | WP_001298457.1 | -
CDPcholine:1-alkenyl-2-acylglycerol cholinephosphotransferase | 1-Alkenyl-2-acylglycerol + CDPcholine <=> Choline plasmalogen + CMP + H+ | cytosol | - | WP_001296197.1 | -
Acetyl-CoA:1-alkyl-sn-glycero-3-phosphate 2-O-acetyltransferase | 1-alkyl-sn-glycerol 3-phosphate(1-) + Acetyl-CoA + H+ <=> 2-Acetyl-1-alkyl-sn-glycero-3-phosphate + CoA | cytosol | - | WP_000989441.1 or WI3_RS14845 | -
14-methyl-hexa-decanoyl-ACP[acyl-carrier-protein] transferase | 14-methyl-hexa-decanoyl-ACP + CoA <=> acyl carrier protein + fa12coa,Anteiso-C17:0 CoA Anteisoheptadecanoyl-CoA | cytosol | 2.3.1.180 | WI3_RS17795 or WI3_RS13400 | -
2-methylbutanoyl-CoA[acyl-carrier-protein] transferase | 2-methylbutanoyl-CoA(4-) + acyl carrier protein <=> 2-methylbutanoyl-ACP,2-methylbutyryl-ACP + CoA | cytosol | 2.3.1.180 | WI3_RS13400 or WI3_RS17795 | -
12-methyl-tetra-decanoyl-ACP[acyl-carrier-protein] transferase | 12-methyl-tetra-decanoyl-ACP + CoA <=> acyl carrier protein + fa4coa,Anteiso-C15:0 CoA Anteisopentadecanoyl-CoA | cytosol | 2.3.1.180 | WI3_RS13400 or WI3_RS17795 | -
2-methylpropionyl-CoA[acyl-carrier-protein] transferase | acyl carrier protein + isobutyryl-CoA(4-) <=> 2-methylpropionyl-ACP,isobutyryl-ACP + CoA | cytosol | 2.3.1.180 | WI3_RS13400 or WI3_RS17795 | -
14-methyl-pentadecanoyl-ACP[acyl-carrier-protein] transferase | 14-methyl-pentadecanoyl-ACP + CoA <=> acyl carrier protein + fa6coa,Iso-C16:0 CoA Isohexadecanoyl-CoA | cytosol | 2.3.1.180 | WI3_RS17795 or WI3_RS13400 | -
15-methyl-hexa-decanoyl-ACP[acyl-carrier-protein] transferase | 15-methyl-hexa-decanoyl-ACP + CoA <=> acyl carrier protein + fa11coa, Iso-C17:0 CoA Isoheptadecanoyl-CoA | cytosol | 2.3.1.180 | WI3_RS17795 or WI3_RS13400 | -
13-methyl-tetra-decanoyl-ACP[acyl-carrier-protein] transferase | 13-methyl-tetra-decanoyl-ACP + CoA <=> acyl carrier protein + fa3coa,Iso-C15:0 CoA Isopentadecanoyl-CoA | cytosol | 2.3.1.180 | WI3_RS17795 or WI3_RS13400 | -
12-methyl-tridecanoyl-ACP[acyl-carrier-protein] transferase | 12-methyl-tridecanoyl-ACP + CoA <=> acyl carrier protein + fa1coa,Iso-C14:0 CoA Isotetradecanoyl-CoA | cytosol | 2.3.1.180 | WI3_RS13400 or WI3_RS17795 | -
3-methylbutanoyl-CoA[acyl-carrier-protein] transferase | acyl carrier protein + Isovaleryl-CoA <=> 3-methylbutanoyl-ACP,isovaleryl-ACP + CoA | cytosol | 2.3.1.180 | WI3_RS13400 or WI3_RS17795 | -
hexadecanoyl-ACP[acyl-carrier-protein] transferase | CoA + Palmitoyl-ACP (n-C16:0ACP) <=> acyl carrier protein + Palmitoyl-CoA (n-C16:0CoA) | cytosol | 2.3.1.180 | WI3_RS17795 or WI3_RS13400 | -
stearyl-ACP[acyl-carrier-protein] transferase | CoA + Octadecanoyl-ACP (n-C18:0ACP) <=> acyl carrier protein + Stearoyl-CoA (n-C18:0CoA) | cytosol | 2.3.1.180 | WI3_RS13400 or WI3_RS17795 | -
tetradecanoyl-ACP[acyl-carrier-protein] transferase | CoA + Myristoyl-ACP (n-C14:0ACP) <=> acyl carrier protein + Tetradecanoyl-CoA (n-C14:0CoA) | cytosol | 2.3.1.180 | WI3_RS13400 or WI3_RS17795 | -
myristoyl-1-acylglycerol-3-phosphate O-acyltransferase | 1-tetradecanoyl-sn-glycerol 3-phosphate + Tetradecanoyl-CoA (n-C14:0CoA) => CoA + 1,2-ditetradecanoyl-sn-glycerol 3-phosphate | cytosol | 2.3.1.51 | WP_001443202.1 or WP_000965712.1 or WI3_RS07850 | -
CDP-diacylglycerol synthetase (n-C14:0) | CTP + H+ + 1,2-ditetradecanoyl-sn-glycerol 3-phosphate => CDP-1,2-ditetradecanoylglycerol + Diphosphate | cytosol | 2.7.7.41 | WI3_RS21945 or WI3_RS16245 or WP_000922440.1 | -
CDP-Diacylglycerol pyrophostatase (n-C14:0) | CDP-1,2-ditetradecanoylglycerol + H2O => CMP + 2 H+ + 1,2-ditetradecanoyl-sn-glycerol 3-phosphate | cytosol | 3.6.1.26 | WP_001298413.1 or WI3_RS03015 | -
Phosphatidylglycerol synthase (n-C14:0) | CDP-1,2-ditetradecanoylglycerol + Glycerol 3-phosphate => CMP + H+ + Phosphatidylglycerophosphate (ditetradecanoyl, n-C14:0) | cytosol | 2.7.8.5 | WI3_RS14065 or WP_001160187.1 or WI3_RS16250 | -
phosphatidylglycerol phosphate phosphatase (n-C14:0) | H2O + Phosphatidylglycerophosphate (ditetradecanoyl, n-C14:0) => Phosphatidylglycerol (ditetradecanoyl, n-C14:0) + phosphate | cytosol | 3.1.3.27 | (WP_000154049.1 or WI3_RS20795) or (WI3_RS16640 or WP_001256548.1) | -
myristoyl-cardiolipin synthase | 2 Phosphatidylglycerol (ditetradecanoyl, n-C14:0) <=> cardiolipin (tetratetradecanoyl, n-C14:0) + Glycerol | cytosol | 2.7.8.- | WI3_RS16785 or WI3_RS19215 | -
palmitoyl-cardiolipin synthase | 2 Phosphatidylglycerol (dihexadecanoyl, n-C16:0) <=> cardiolipin (tetrahexadecanoyl, n-C16:0) + Glycerol | cytosol | 2.7.8.- | WI3_RS16785 or WI3_RS19215 | -
stearoyl-cardiolipin synthase | 2 Phosphatidylglycerol (dioctadecanoyl, n-C18:0) <=> cardiolipin (tetraoctadecanoyl, n-C18:0) + Glycerol | cytosol | 2.7.8.- | WI3_RS16785 or WI3_RS19215 | -
anteisopentadecanoyl-cardiolipin synthase | 2 Phosphatidylglycerol (12-methyl-tetradecanoyl, anteiso-C15) <=> cardiolipin (12-methyl-tetradecanoyl, anteiso-C15) + Glycerol | cytosol | 2.7.8.- | WI3_RS16785 or WI3_RS19215 | -
anteisoheptadecanoyl-cardiolipin synthase | 2 Phosphatidylglycerol (14-methyl-hexadecanoyl, anteiso-C17) <=> cardiolipin (14-methyl-hexadecanoyl, anteiso-C17) + Glycerol | cytosol | 2.7.8.- | WI3_RS19215 or WI3_RS16785 | -
isotetradecanoyl-cardiolipin synthase | 2 Phosphatidylglycerol (12-methyltridecanoyl, iso-C14) <=> cardiolipin (12-methyl-tridecanoyl, iso-C14) + Glycerol | cytosol | 2.7.8.- | WI3_RS19215 or WI3_RS16785 | -
isopentadecanoyl-cardiolipin synthase | 2 Phosphatidylglycerol (13-methyltetradecanoyl, iso-C15) <=> cardiolipin (13-methyl-tetradecanoyl, iso-C15) + Glycerol | cytosol | 2.7.8.- | WI3_RS16785 or WI3_RS19215 | -
isohexadecanoyl-cardiolipin synthase | 2 Phosphatidylglycerol (14-methylpentadecanoyl, iso-C16) <=> cardiolipin (14-methyl-pentadecanoyl, iso-C16) + Glycerol | cytosol | 2.7.8.- | WI3_RS16785 or WI3_RS19215 | -
isoheptadecanoyl-cardiolipin synthase | 2 Phosphatidylglycerol (15-methyl-hexadecanoyl, iso-C17) <=> cardiolipin (15-methyl-hexadecanoyl, iso-C17) + Glycerol | cytosol | 2.7.8.- | WI3_RS16785 or WI3_RS19215 | -
Glycerol dehydrogenase | Glycerol + NAD+ => glycerone + H+ + NADH | cytosol | 1.1.1.6 | (WI3_RS20080 or WI3_RS02855 or WP_000374004.1) or (WI3_RS20080 or WP_000374004.1 or WI3_RS02855) | -
Glycerol Kinase | ATP + Glycerol => ADP + Glycerol 3-phosphate + H+ | cytosol | 2.7.1.30 | WP_000136799.1 or WI3_RS02975 | -
glycerol-3-phosphate acyltransferase (C12:0) | Dodecanoyl-ACP (n-C12:0ACP) + Glycerol 3-phosphate => 1-acyl-sn-glycerol 3-phosphate(2-) + acyl carrier protein | cytosol | 2.3.1.15 | (WP_001272796.1 or WI3_RS02360) or (WI3_RS07600 and WI3_RS17805) | -
1-tetradecanoyl-sn-glycerol 3-phosphate O-acyltransferase (n-C12:0) | 1-acyl-sn-glycerol 3-phosphate(2-) + Dodecanoyl-ACP (n-C12:0ACP) => acyl carrier protein + 1,2-didodecanoyl-sn-glycerol 3-phosphate | cytosol | 2.3.1.51 | WI3_RS07850 or WP_001443202.1 or WP_000965712.1 | -
CDP-diacylglycerol synthetase (n-C12:0) | CTP + H+ + 1,2-didodecanoyl-sn-glycerol 3-phosphate => CDP-1,2-didodecanoylglycerol + Diphosphate | cytosol | 2.7.7.41 | WI3_RS21945 or WP_000922440.1 or WI3_RS16245 | -
CDP-Diacylglycerol pyrophostatase (n-C12:0) | CDP-1,2-didodecanoylglycerol + H2O => CMP + 2 H+ + 1,2-didodecanoyl-sn-glycerol 3-phosphate | cytosol | 3.6.1.26 | WI3_RS03015 or WP_001298413.1 | -
Phosphatidylglycerol synthase (n-C12:0) | CDP-1,2-didodecanoylglycerol + Glycerol 3-phosphate => CMP + H+ + Phosphatidylglycerophosphate (didodecanoyl, n-C12:0) | cytosol | 2.7.8.5 | WP_001160187.1 or WI3_RS16250 or WI3_RS14065 | -
phosphatidylglycerol phosphate phosphatase (n-C14:0) | H2O + Phosphatidylglycerophosphate (didodecanoyl, n-C12:0) => Phosphatidylglycerol (didodecanoyl, n-C12:0) + phosphate | cytosol | 3.1.3.27 | (WI3_RS20795 or WP_000154049.1) or (WP_001256548.1 or WI3_RS16640) | -
Phosphatidylserine syntase (n-C12:0) | CDP-1,2-didodecanoylglycerol + L-serine => CMP + H+ + phosphatidylserine (didodecanoyl, n-C12:0) | cytosol | 2.7.8.8 | WI3_RS10230 | -
Phosphatidylserine decarboxylase (n-C12:0) | H+ + phosphatidylserine (didodecanoyl, n-C12:0) => CO2 + phosphatidylethanolamine (didodecanoyl, n-C12:0) | cytosol | 4.1.1.65 | WI3_RS01630 or WP_000933226.1 | -
Lysophospholipase L1 (2-acylglycerophosphotidate, n-C12:0) | 1-acyl-sn-glycerol 3-phosphate(2-) + H2O => laurate + Glycerol 3-phosphate + H+ | cytosol | 3.1.1.5 | WP_000487654.1 or WI3_RS03555 | -
glycerol-3-phosphate acyltransferase (C14:0) | Glycerol 3-phosphate + Myristoyl-ACP (n-C14:0ACP) => 1-tetradecanoyl-sn-glycerol 3-phosphate + acyl carrier protein | cytosol | 2.3.1.15 | (WP_001272796.1 or WI3_RS02360) or (WI3_RS17805 and WI3_RS07600) | -
1-tetradecanoyl-sn-glycerol 3-phosphate O-acyltransferase (n-C14:0) | 1-tetradecanoyl-sn-glycerol 3-phosphate + Myristoyl-ACP (n-C14:0ACP) => acyl carrier protein + 1,2-ditetradecanoyl-sn-glycerol 3-phosphate | cytosol | 2.3.1.51 | WI3_RS07850 or WP_001443202.1 or WP_000965712.1 | -
Lysophospholipase L1 (2-acylglycerophosphotidate, n-C14:0) | 1-tetradecanoyl-sn-glycerol 3-phosphate + H2O => Glycerol 3-phosphate + H+ + tetradecanoate (n-C14:0) | cytosol | 3.1.1.5 | WI3_RS03555 or WP_000487654.1 | -
glycerol-3-phosphate acyltransferase (C14:1) | Glycerol 3-phosphate + cis-tetradec-7-enoyl-[acyl-carrier protein] (n-C14:1) => 1-tetradec-7-enoyl-sn-glycerol 3-phosphate + acyl carrier protein | cytosol | 2.3.1.15 | (WP_001272796.1 or WI3_RS02360) or (WI3_RS07600 and WI3_RS17805) | -
1-tetradec-7-enoyl-sn-glycerol 3-phosphate O-acyltransferase (n-C14:1) | 1-tetradec-7-enoyl-sn-glycerol 3-phosphate + cis-tetradec-7-enoyl-[acyl-carrier protein] (n-C14:1) => acyl carrier protein + 1,2-ditetradec-7-enoyl-sn-glycerol 3-phosphate | cytosol | 2.3.1.51 | WI3_RS07850 or WP_000965712.1 or WP_001443202.1 | -
CDP-diacylglycerol synthetase (n-C14:1) | CTP + H+ + 1,2-ditetradec-7-enoyl-sn-glycerol 3-phosphate => CDP-1,2-ditetradec-7-enoylglycerol + Diphosphate | cytosol | 2.7.7.41 | WI3_RS16245 or WP_000922440.1 or WI3_RS21945 | -
CDP-Diacylglycerol pyrophostatase (n-C14:1) | CDP-1,2-ditetradec-7-enoylglycerol + H2O => CMP + 2 H+ + 1,2-ditetradec-7-enoyl-sn-glycerol 3-phosphate | cytosol | 3.6.1.26 | WI3_RS03015 or WP_001298413.1 | -
Phosphatidylglycerol synthase (n-C14:1) | CDP-1,2-ditetradec-7-enoylglycerol + Glycerol 3-phosphate => CMP + H+ + Phosphatidylglycerophosphate (ditetradec-7-enoyl, n-C14:1) | cytosol | 2.7.8.5 | WI3_RS14065 or WI3_RS16250 or WP_001160187.1 | -
phosphatidylglycerol phosphate phosphatase (n-C14:1) | H2O + Phosphatidylglycerophosphate (ditetradec-7-enoyl, n-C14:1) => Phosphatidylglycerol (ditetradec-7-enoyl, n-C14:1) + phosphate | cytosol | 3.1.3.27 | (WI3_RS20795 or WP_000154049.1) or (WP_001256548.1 or WI3_RS16640) | -
Phosphatidylserine syntase (n-C14:1) | CDP-1,2-ditetradec-7-enoylglycerol + L-serine => CMP + H+ + phosphatidylserine (ditetradec-7-enoyl, n-C14:1) | cytosol | 2.7.8.8 | WI3_RS10230 | -
Phosphatidylserine decarboxylase (n-C14:1) | H+ + phosphatidylserine (ditetradec-7-enoyl, n-C14:1) => CO2 + phosphatidylethanolamine (ditetradec-7-enoyl, n-C14:1) | cytosol | 4.1.1.65 | WP_000933226.1 or WI3_RS01630 | -
Lysophospholipase L1 (2-acylglycerophosphotidate, n-C14:1) | 1-tetradec-7-enoyl-sn-glycerol 3-phosphate + H2O => Glycerol 3-phosphate + H+ + tetradecenoate (n-C14:1) | cytosol | 3.1.1.5 | WI3_RS03555 or WP_000487654.1 | -
glycerol-3-phosphate acyltransferase (C16:0) | Glycerol 3-phosphate + Palmitoyl-ACP (n-C16:0ACP) => 1-hexadecanoyl-sn-glycerol 3-phosphate + acyl carrier protein | cytosol | 2.3.1.15 | (WP_001272796.1 or WI3_RS02360) or (WI3_RS17805 and WI3_RS07600) | -
palmitoyl-1-acylglycerol-3-phosphate O-acyltransferase | 1-hexadecanoyl-sn-glycerol 3-phosphate + Palmitoyl-CoA (n-C16:0CoA) => CoA + 1,2-dihexadecanoyl-sn-glycerol 3-phosphate | cytosol | 2.3.1.51 | WP_000965712.1 or WP_001443202.1 or WI3_RS07850 | -
CDP-diacylglycerol synthetase (n-C16:0) | CTP + H+ + 1,2-dihexadecanoyl-sn-glycerol 3-phosphate => CDP-1,2-dihexadecanoylglycerol + Diphosphate | cytosol | 2.7.7.41 | WI3_RS21945 or WI3_RS16245 or WP_000922440.1 | -
CDP-Diacylglycerol pyrophostatase (n-C16:0) | CDP-1,2-dihexadecanoylglycerol + H2O => CMP + 2 H+ + 1,2-dihexadecanoyl-sn-glycerol 3-phosphate | cytosol | 3.6.1.26 | WP_001298413.1 or WI3_RS03015 | -
Phosphatidylglycerol synthase (n-C16:0) | CDP-1,2-dihexadecanoylglycerol + Glycerol 3-phosphate => CMP + H+ + Phosphatidylglycerophosphate (dihexadecanoyl, n-C16:0) | cytosol | 2.7.8.5 | WI3_RS14065 or WP_001160187.1 or WI3_RS16250 | -
phosphatidylglycerol phosphate phosphatase (n-C16:0) | H2O + Phosphatidylglycerophosphate (dihexadecanoyl, n-C16:0) => Phosphatidylglycerol (dihexadecanoyl, n-C16:0) + phosphate | cytosol | 3.1.3.27 | (WI3_RS20795 or WP_000154049.1) or (WI3_RS16640 or WP_001256548.1) | -
Phosphatidylserine syntase (n-C16:0) | CDP-1,2-dihexadecanoylglycerol + L-serine => CMP + H+ + phosphatidylserine (dihexadecanoyl, n-C16:0) | cytosol | 2.7.8.8 | WI3_RS10230 | -
Phosphatidylserine decarboxylase (n-C16:0) | H+ + phosphatidylserine (dihexadecanoyl, n-C16:0) => CO2 + phosphatidylethanolamine (dihexadecanoyl, n-C16:0) | cytosol | 4.1.1.65 | WI3_RS01630 or WP_000933226.1 | -
1-hexadecanoyl-sn-glycerol 3-phosphate O-acyltransferase (n-C16:0) | 1-hexadecanoyl-sn-glycerol 3-phosphate + Palmitoyl-ACP (n-C16:0ACP) => acyl carrier protein + 1,2-dihexadecanoyl-sn-glycerol 3-phosphate | cytosol | 2.3.1.51 | WP_001443202.1 or WP_000965712.1 or WI3_RS07850 | -
Lysophospholipase L1 (2-acylglycerophosphotidate, n-C16:0) | 1-hexadecanoyl-sn-glycerol 3-phosphate + H2O => Glycerol 3-phosphate + H+ + Hexadecanoate (n-C16:0) | cytosol | 3.1.1.5 | WI3_RS03555 or WP_000487654.1 | -
glycerol-3-phosphate acyltransferase (C16:1) | Glycerol 3-phosphate + cis-hexadec-9-enoyl-[acyl-carrier protein] (n-C16:1) => 1-hexadec-9-enoyl-sn-glycerol 3-phosphate + acyl carrier protein | cytosol | 2.3.1.15 | (WP_001272796.1 or WI3_RS02360) or (WI3_RS17805 and WI3_RS07600) | -
1-hexadec-7-enoyl-sn-glycerol 3-phosphate O-acyltransferase (n-C16:1) | 1-hexadec-9-enoyl-sn-glycerol 3-phosphate + cis-hexadec-9-enoyl-[acyl-carrier protein] (n-C16:1) => acyl carrier protein + 1,2-dihexadec-9-enoyl-sn-glycerol 3-phosphate | cytosol | 2.3.1.51 | WI3_RS07850 or WP_001443202.1 or WP_000965712.1 | -
CDP-diacylglycerol synthetase (n-C16:1) | CTP + H+ + 1,2-dihexadec-9-enoyl-sn-glycerol 3-phosphate => CDP-1,2-dihexadec-9-enoylglycerol + Diphosphate | cytosol | 2.7.7.41 | WI3_RS21945 or WP_000922440.1 or WI3_RS16245 | -
CDP-Diacylglycerol pyrophostatase (n-C16:1) | CDP-1,2-dihexadec-9-enoylglycerol + H2O => CMP + 2 H+ + 1,2-dihexadec-9-enoyl-sn-glycerol 3-phosphate | cytosol | 3.6.1.26 | WI3_RS03015 or WP_001298413.1 | -
Phosphatidylglycerol synthase (n-C16:1) | CDP-1,2-dihexadec-9-enoylglycerol + Glycerol 3-phosphate => CMP + H+ + Phosphatidylglycerophosphate (dihexadec-9-enoyl, n-C16:1) | cytosol | 2.7.8.5 | WI3_RS14065 or WI3_RS16250 or WP_001160187.1 | -
phosphatidylglycerol phosphate phosphatase (n-C16:1) | H2O + Phosphatidylglycerophosphate (dihexadec-9-enoyl, n-C16:1) => Phosphatidylglycerol (dihexadec-9-enoyl, n-C16:1) + phosphate | cytosol | 3.1.3.27 | (WI3_RS20795 or WP_000154049.1) or (WP_001256548.1 or WI3_RS16640) | -
Phosphatidylserine syntase (n-C16:1) | CDP-1,2-dihexadec-9-enoylglycerol + L-serine => CMP + H+ + phosphatidylserine (dihexadec-9-enoyl, n-C16:1) | cytosol | 2.7.8.8 | WI3_RS10230 | -
Phosphatidylserine decarboxylase (n-C16:1) | H+ + phosphatidylserine (dihexadec-9-enoyl, n-C16:1) => CO2 + phosphatidylethanolamine (dihexadec-9enoyl, n-C16:1) | cytosol | 4.1.1.65 | WI3_RS01630 or WP_000933226.1 | -
Lysophospholipase L1 (2-acylglycerophosphotidate, n-C16:1) | 1-hexadec-9-enoyl-sn-glycerol 3-phosphate + H2O => Glycerol 3-phosphate + H+ + Hexadecenoate (n-C16:1) | cytosol | 3.1.1.5 | WI3_RS03555 or WP_000487654.1 | -
glycerol-3-phosphate acyltransferase (C18:0) | Glycerol 3-phosphate + Octadecanoyl-ACP (n-C18:0ACP) => 1-octadecanoyl-sn-glycerol 3-phosphate + acyl carrier protein | cytosol | 2.3.1.15 | (WI3_RS02360 or WP_001272796.1) or (WI3_RS07600 and WI3_RS17805) | -
stearoyl-1-acylglycerol-3-phosphate O-acyltransferase | 1-octadecanoyl-sn-glycerol 3-phosphate + Stearoyl-CoA (n-C18:0CoA) => CoA + 1,2-dioctadecanoyl-sn-glycerol 3-phosphate | cytosol | 2.3.1.51 | WP_001443202.1 or WP_000965712.1 or WI3_RS07850 | -
CDP-diacylglycerol synthetase (n-C18:0) | CTP + H+ + 1,2-dioctadecanoyl-sn-glycerol 3-phosphate => CDP-1,2-dioctadecanoylglycerol + Diphosphate | cytosol | 2.7.7.41 | WI3_RS16245 or WP_000922440.1 or WI3_RS21945 | -
CDP-Diacylglycerol pyrophostatase (n-C18:0) | CDP-1,2-dioctadecanoylglycerol + H2O => CMP + 2 H+ + 1,2-dioctadecanoyl-sn-glycerol 3-phosphate | cytosol | 3.6.1.26 | WI3_RS03015 or WP_001298413.1 | -
Phosphatidylglycerol synthase (n-C18:0) | CDP-1,2-dioctadecanoylglycerol + Glycerol 3-phosphate => CMP + H+ + Phosphatidylglycerophosphate (dioctadecanoyl, n-C18:0) | cytosol | 2.7.8.5 | WI3_RS14065 or WI3_RS16250 or WP_001160187.1 | -
phosphatidylglycerol phosphate phosphatase (n-C18:0) | H2O + Phosphatidylglycerophosphate (dioctadecanoyl, n-C18:0) => Phosphatidylglycerol (dioctadecanoyl, n-C18:0) + phosphate | cytosol | 3.1.3.27 | (WI3_RS20795 or WP_000154049.1) or (WI3_RS16640 or WP_001256548.1) | -
Phosphatidylserine syntase (n-C18:0) | CDP-1,2-dioctadecanoylglycerol + L-serine => CMP + H+ + phosphatidylserine (dioctadecanoyl, n-C18:0) | cytosol | 2.7.8.8 | WI3_RS10230 | -
Phosphatidylserine decarboxylase (n-C18:0) | H+ + phosphatidylserine (dioctadecanoyl, n-C18:0) => CO2 + phosphatidylethanolamine (dioctadecanoyl, n-C18:0) | cytosol | 4.1.1.65 | WI3_RS01630 or WP_000933226.1 | -
1-octadecanoyl-sn-glycerol 3-phosphate O-acyltransferase (n-C18:0) | 1-octadecanoyl-sn-glycerol 3-phosphate + Octadecanoyl-ACP (n-C18:0ACP) => acyl carrier protein + 1,2-dioctadecanoyl-sn-glycerol 3-phosphate | cytosol | 2.3.1.51 | WP_000965712.1 or WP_001443202.1 or WI3_RS07850 | -
Lysophospholipase L1 (2-acylglycerophosphotidate, n-C18:0) | 1-octadecanoyl-sn-glycerol 3-phosphate + H2O => Glycerol 3-phosphate + H+ + octadecanoate (n-C18:0) | cytosol | 3.1.1.5 | WP_000487654.1 or WI3_RS03555 | -
glycerol-3-phosphate acyltransferase (C18:1) | Glycerol 3-phosphate + cis-octadec-11-enoyl-[acyl-carrier protein] (n-C18:1) => 1-octadec-11-enoyl-sn-glycerol 3-phosphate + acyl carrier protein | cytosol | 2.3.1.15 | (WI3_RS02360 or WP_001272796.1) or (WI3_RS17805 and WI3_RS07600) | -
1-octadec-7-enoyl-sn-glycerol 3-phosphate O-acyltransferase (n-C18:1) | 1-octadec-11-enoyl-sn-glycerol 3-phosphate + cis-octadec-11-enoyl-[acyl-carrier protein] (n-C18:1) => acyl carrier protein + 1,2-dioctadec-11-enoyl-sn-glycerol 3-phosphate | cytosol | 2.3.1.51 | WP_000965712.1 or WP_001443202.1 or WI3_RS07850 | -
CDP-diacylglycerol synthetase (n-C18:1) | CTP + H+ + 1,2-dioctadec-11-enoyl-sn-glycerol 3-phosphate => CDP-1,2-dioctadec-11-enoylglycerol + Diphosphate | cytosol | 2.7.7.41 | WI3_RS21945 or WI3_RS16245 or WP_000922440.1 | -
CDP-Diacylglycerol pyrophostatase (n-C18:1) | CDP-1,2-dioctadec-11-enoylglycerol + H2O => CMP + 2 H+ + 1,2-dioctadec-11-enoyl-sn-glycerol 3-phosphate | cytosol | 3.6.1.26 | WI3_RS03015 or WP_001298413.1 | -
Phosphatidylglycerol synthase (n-C18:1) | CDP-1,2-dioctadec-11-enoylglycerol + Glycerol 3-phosphate => CMP + H+ + Phosphatidylglycerophosphate (dioctadec-11-enoyl, n-C18:1) | cytosol | 2.7.8.5 | WI3_RS14065 or WP_001160187.1 or WI3_RS16250 | -
phosphatidylglycerol phosphate phosphatase (n-C18:1) | H2O + Phosphatidylglycerophosphate (dioctadec-11-enoyl, n-C18:1) => Phosphatidylglycerol (dioctadec-11-enoyl, n-C18:1) + phosphate | cytosol | 3.1.3.27 | (WP_000154049.1 or WI3_RS20795) or (WP_001256548.1 or WI3_RS16640) | -
Phosphatidylserine syntase (n-C18:1) | CDP-1,2-dioctadec-11-enoylglycerol + L-serine => CMP + H+ + phosphatidylserine (dioctadec-11-enoyl, n-C18:1) | cytosol | 2.7.8.8 | WI3_RS10230 | -
Phosphatidylserine decarboxylase (n-C18:1) | H+ + phosphatidylserine (dioctadec-11-enoyl, n-C18:1) => CO2 + phosphatidylethanolamine (dioctadec-11-enoyl, n-C18:1) | cytosol | 4.1.1.65 | WI3_RS01630 or WP_000933226.1 | -
Lysophospholipase L1 (2-acylglycerophosphotidate, n-C18:1) | 1-octadec-11-enoyl-sn-glycerol 3-phosphate + H2O => Glycerol 3-phosphate + H+ + octadecenoate (n-C18:1) | cytosol | 3.1.1.5 | WI3_RS03555 or WP_000487654.1 | -
anteisopentadecanoyl-glycerol-3-phosphate O-acyltransferase | fa4coa,Anteiso-C15:0 CoA Anteisopentadecanoyl-CoA + Glycerol 3-phosphate + H+ => 1-anteisopentadecanoyl-sn-glycerol 3-phosphate (12-methyl-tetradecanoyl, anteiso-C15) + CoA | cytosol | 2.3.1.15 | (WP_001272796.1 or WI3_RS02360) or (WI3_RS17805 and WI3_RS07600) | -
anteisopentadecanoyl-1-acylglycerol-3-phosphate O-acyltransferase | 1-anteisopentadecanoyl-sn-glycerol 3-phosphate (12-methyl-tetradecanoyl, anteiso-C15) + fa4coa,Anteiso-C15:0 CoA Anteisopentadecanoyl-CoA => CoA + H+ + 1,2-dianteisopentadecanoyl-sn-glycerol 3-phosphate (12-methyl-tetradecanoyl, anteiso-C15) | cytosol | 2.3.1.51 | WI3_RS07850 or WP_001443202.1 or WP_000965712.1 | -
anteisopentadecanoyl-phosphatidate cytidylyltransferase | CTP + H+ + 1,2-dianteisopentadecanoyl-sn-glycerol 3-phosphate (12-methyl-tetradecanoyl, anteiso-C15) => CDP-1,2-dianteisopentadecanoylglycerol (12-methyl-tetradecanoyl, anteiso-C15) + Diphosphate | cytosol | 2.7.7.41 | WI3_RS21945 or WP_000922440.1 or WI3_RS16245 | -
anteisopentadecanoyl-CDPdiacylglycerolsn-glycerol-3-phosphate 3-phosphatidyltransferase | CDP-1,2-dianteisopentadecanoylglycerol (12-methyl-tetradecanoyl, anteiso-C15) + Glycerol 3-phosphate => CMP + H+ + Phosphatidylglycerophosphate (12-methyl-tetradecanoyl, anteiso-C15) | cytosol | 2.7.8.5 | WI3_RS14065 or WI3_RS16250 or WP_001160187.1 | -
anteisopentadecanoyl-Phosphatidylglycerophosphate phosphohydrolase | H2O + Phosphatidylglycerophosphate (12-methyl-tetradecanoyl, anteiso-C15) => Phosphatidylglycerol (12-methyl-tetradecanoyl, anteiso-C15) + phosphate | cytosol | 3.1.3.27 | (WI3_RS20795 or WP_000154049.1) or (WP_001256548.1 or WI3_RS16640) | -
anteisopentadecanoyl-CDPdiacylglycerol-serine O-phosphatidyltransferase | CDP-1,2-dianteisopentadecanoylglycerol (12-methyl-tetradecanoyl, anteiso-C15) + L-serine => CMP + H+ + Phosphatidylserine (12-methyl-tetradecanoyl, anteiso-C15) | cytosol | 2.7.8.8 | WI3_RS10230 | -
anteisopentadecanoyl-phosphatidylserine decarboxylase | H+ + Phosphatidylserine (12-methyl-tetradecanoyl, anteiso-C15) => CO2 + Phosphatidylethanolamine (12-methyl-tetradecanoyl, anteiso-C15) | cytosol | 4.1.1.65 | WP_000933226.1 or WI3_RS01630 | -
anteisoheptadecanoyl-glycerol-3-phosphate O-acyltransferase | fa12coa,Anteiso-C17:0 CoA Anteisoheptadecanoyl-CoA + Glycerol 3-phosphate => 1-anteisoheptadecanoyl-sn-glycerol 3-phosphate (14-methyl-hexadecanoyl, anteiso-C17) + CoA | cytosol | 2.3.1.15 | (WI3_RS02360 or WP_001272796.1) or (WI3_RS17805 and WI3_RS07600) | -
anteisoheptadecanoyl-1-acylglycerol-3-phosphate O-acyltransferase | 1-anteisoheptadecanoyl-sn-glycerol 3-phosphate (14-methyl-hexadecanoyl, anteiso-C17) + fa12coa,Anteiso-C17:0 CoA Anteisoheptadecanoyl-CoA => CoA + 1,2-dianteisoheptadecanoyl-sn-glycerol 3-phosphate (14-methyl-hexadecanoyl, anteiso-C17) | cytosol | 2.3.1.51 | WI3_RS07850 or WP_000965712.1 or WP_001443202.1 | -
anteisoheptadecanoyl-phosphatidate cytidylyltransferase | CTP + H+ + 1,2-dianteisoheptadecanoyl-sn-glycerol 3-phosphate (14-methyl-hexadecanoyl, anteiso-C17) => CDP-1,2-dianteisoheptadecanoylglycerol (14-methyl-hexadecanoyl, anteiso-C17) + Diphosphate | cytosol | 2.7.7.41 | WI3_RS21945 or WI3_RS16245 or WP_000922440.1 | -
anteisoheptadecanoyl-CDPdiacylglycerolsn-glycerol-3-phosphate 3-phosphatidyltransferase | CDP-1,2-dianteisoheptadecanoylglycerol (14-methyl-hexadecanoyl, anteiso-C17) + Glycerol 3-phosphate => CMP + H+ + Phosphatidylglycerophosphate (14-methyl-hexadecanoyl, anteiso-C17) | cytosol | 2.7.8.5 | WI3_RS14065 or WI3_RS16250 or WP_001160187.1 | -
anteisoheptadecanoyl-Phosphatidylglycerophosphate phosphohydrolase | H2O + Phosphatidylglycerophosphate (14-methyl-hexadecanoyl, anteiso-C17) => Phosphatidylglycerol (14-methyl-hexadecanoyl, anteiso-C17) + phosphate | cytosol | 3.1.3.27 | (WP_000154049.1 or WI3_RS20795) or (WP_001256548.1 or WI3_RS16640) | -
anteisoheptadecanoyl-CDPdiacylglycerol-serine O-phosphatidyltransferase | CDP-1,2-dianteisoheptadecanoylglycerol (14-methyl-hexadecanoyl, anteiso-C17) + L-serine => CMP + H+ + Phosphatidylserine (14-methyl-hexadecanoyl, anteiso-C17) | cytosol | 2.7.8.8 | WI3_RS10230 | -